KBase model GCF_001578185.1: Arginine and proline metabolism
Organism: Peribacillus simplex
26 reactions and 46 genes.
The model file names no subsystems; reactions are grouped by the subsystem or pathway that their identifiers have in BiGG, VMH, KEGG or MetaCyc, so a group may be only a fragment of its pathway.

1. Proline dehydrogenase (rxn09188_c0), EC 1.5.99.8
   FAD + L-Proline <-> FADH2 + 1-Pyrroline-5-carboxylate  (cytosol)
   Genes: UP17_RS23210 and UP17_RS25090 and UP17_RS22390

2. L-Proline:NADP+ 5-oxidoreductase (rxn00931_c0), EC 1.5.1.2
   NADP + L-Proline <-> NADPH + 2 H+ + 1-Pyrroline-5-carboxylate  (cytosol)
   Genes: (UP17_RS15885 and UP17_RS04595 and UP17_RS12425) or UP17_RS16845

3. L-Proline:NAD+ 5-oxidoreductase (rxn00929_c0), EC 1.5.1.2
   NAD + L-Proline <-> NADH + 2 H+ + 1-Pyrroline-5-carboxylate  (cytosol)
   Genes: UP17_RS15885 and UP17_RS04595 and UP17_RS12425

4. N2-Acetyl-L-ornithine:2-oxoglutarate aminotransferase (rxn01637_c0), EC 2.6.1.11
   2-Oxoglutarate + N-Acetylornithine <-> L-Glutamate + 2-Acetamido-5-oxopentanoate  (cytosol)
   Genes: UP17_RS05865

5. ATP:L-glutamate 5-phosphotransferase (rxn00179_c0), EC 2.7.2.11
   ATP + L-Glutamate <-> ADP + L-Glutamyl 5-phosphate  (cytosol)
   Genes: UP17_RS15005 and UP17_RS12420

6. L-glutamate-5-semialdehyde:NADP+ 5-oxidoreductase (phosphorylating) (rxn02373_c0), EC 1.2.1.41
   NADPH + H+ + L-Glutamyl 5-phosphate -> NADP + Phosphate + L-Glutamate5-semialdehyde  (cytosol)
   Genes: UP17_RS15000 and UP17_RS12415

7. L-glutamate 5-semialdehyde dehydratase (spontaneous) (rxn02374_c0)
   L-Glutamate5-semialdehyde -> H2O + H+ + 1-Pyrroline-5-carboxylate  (cytosol)

8. L-Ornithine:2-oxo-acid aminotransferase (rxn00467_c0), EC 2.6.1.13
   2-Oxoglutarate + Ornithine <-> L-Glutamate + L-Glutamate5-semialdehyde  (cytosol)
   Genes: UP17_RS19110

9. Acetyl-CoA:L-glutamate N-acetyltransferase (rxn00192_c0), EC 2.3.1.1
   Acetyl-CoA + L-Glutamate -> CoA + H+ + N-Acetyl-L-glutamate  (cytosol)
   Genes: UP17_RS05855 and UP17_RS05105 and UP17_RS24650

10. N2-Acetyl-L-ornithine:L-glutamate N-acetyltransferase (rxn01636_c0), EC 2.3.1.35
   L-Glutamate + N-Acetylornithine <-> Ornithine + N-Acetyl-L-glutamate  (cytosol)
   Genes: UP17_RS05855

11. N2-Acetyl-L-ornithine amidohydrolase (rxn00469_c0), EC 3.5.1.14, 3.5.1.16
   H2O + N-Acetylornithine <-> Acetate + Ornithine  (cytosol)
   Genes: UP17_RS02530 and UP17_RS14290 and UP17_RS19635

12. Carbamoyl-phosphate:L-ornithine carbamoyltransferase (rxn01019_c0), EC 2.1.3.3
   Ornithine + Carbamoylphosphate -> Phosphate + H+ + Citrulline  (cytosol)
   Genes: UP17_RS05880

13. ATP:N-acetyl-L-glutamate 5-phosphotransferase (rxn01917_c0), EC 2.7.2.8
   ATP + N-Acetyl-L-glutamate <-> ADP + n-acetylglutamyl-phosphate  (cytosol)
   Genes: UP17_RS05860

14. N-acetyl-L-glutamate-5-semialdehyde:NADP+ 5-oxidoreductase (phosphrylating) (rxn02465_c0), EC 1.2.1.38
   NADPH + H+ + n-acetylglutamyl-phosphate -> NADP + Phosphate + 2-Acetamido-5-oxopentanoate  (cytosol)
   Genes: UP17_RS05850

15. putrescine:2-oxoglutarate aminotransferase (rxn00856_c0), EC 2.6.1.29, 2.6.1.82
   2-Oxoglutarate + Putrescine <-> L-Glutamate + 4-Aminobutanal  (cytosol)
   Genes: UP17_RS15465

16. 4-Aminobutyraldehyde:NAD+ oxidoreductase (rxn01459_c0), EC 1.2.1.3
   H2O + NADP + 4-Aminobutanal -> NADPH + 2 H+ + GABA  (cytosol)
   Genes: UP17_RS09405 and UP17_RS10910 and UP17_RS02590 and UP17_RS09445 and UP17_RS13285 and UP17_RS13870 and UP17_RS06635 and UP17_RS25110 and UP17_RS14810 and UP17_RS06415

17. 4-aminobutanal:NAD+ 1-oxidoreductase (rxn01851_c0), EC 1.2.1.-, 1.2.1.19, 1.2.1.3
   H2O + NAD + 4-Aminobutanal -> NADH + 2 H+ + GABA  (cytosol)
   Genes: UP17_RS09405 and UP17_RS10910 and UP17_RS02590 and UP17_RS09445 and UP17_RS13285 and UP17_RS13870 and UP17_RS06635 and UP17_RS25110 and UP17_RS14810 and UP17_RS06415

18. L-Glutamate 5-semialdehyde:NAD+ oxidoreductase (rxn00183_c0), EC 1.2.1.88, 1.5.1.12
   H2O + NAD + L-Glutamate5-semialdehyde -> NADH + L-Glutamate + 2 H+  (cytosol)
   Genes: UP17_RS19115 and UP17_RS22395

19. 4-Guanidinobutanamide amidohydrolase (rxn02275_c0), EC 3.5.1.4
   H2O + 4-Guanidinobutanamide -> NH3 + 4-Guanidinobutanoate  (cytosol)
   Genes: UP17_RS14180

20. L-arginine carboxy-lyase (agmatine-forming) (rxn00405_c0), EC 4.1.1.19
   L-Arginine + H+ -> CO2 + Agmatine  (cytosol)
   Genes: UP17_RS06970 and UP17_RS25485

21. Agmatine amidinohydrolase (rxn00858_c0), EC 3.5.3.11
   H2O + Agmatine -> Urea + Putrescine  (cytosol)
   Genes: UP17_RS24380 and UP17_RS09120

22. L-Arginine amidinohydrolase (rxn00394_c0), EC 3.5.3.1
   H2O + L-Arginine -> Ornithine + Urea  (cytosol)
   Genes: UP17_RS00955 and UP17_RS11660

23. L-Proline,2-oxoglutarate:oxygen oxidoreductase (4-hydroxylating) (rxn00932_c0), EC 1.14.11.2, 1.14.11.57
   O2 + 2-Oxoglutarate + L-Proline -> CO2 + Succinate + trans-4-Hydroxy-L-proline  (cytosol)
   Genes: UP17_RS12665

24. trans-4-Hydroxy-L-proline:(acceptor) oxidoreductase (rxn02359_c0), EC 1.5.-.-
   FAD + trans-4-Hydroxy-L-proline <-> FADH2 + 3-Hydroxy-L-1-pyrroline-5-carboxylate  (cytosol)
   Genes: UP17_RS23210 and UP17_RS25090 and UP17_RS22390

25. Urea-1-carboxylate amidohydrolase (rxn00002_c0), EC 3.5.1.54
   H2O + 3 H+ + Allophanate -> 2 CO2 + 2 NH3  (cytosol)
   Genes: UP17_RS09885 and UP17_RS09890

26. L-Arginine,NADPH:oxygen oxidoreductase (N-(omega)-hydroxyarginine-forming) (rxn00400_c0), EC 1.14.13.39
   NADPH + O2 + L-Arginine + H+ -> H2O + NADP + N-(omega)-Hydroxyarginine  (cytosol)
   Genes: UP17_RS13515